A KEGG organism pathway
Organism: Klebsiella pneumoniae Kp52.145 (Prokaryotes > Bacteria > Enterobacteria > Klebsiella)
Projected from a reference pathway through KEGG orthologs, so not all of it need apply to this organism.

Reactions
* Chorismate <=> Isochorismate (R01717, EC 5.4.4.2). Catalysed by isochorismate synthase: entC (BN49_1667); menaquinone-specific isochorismate synthase: unnamed protein product (BN49_3880).
* Isochorismate => (2S,3S)-2,3-Dihydro-2,3-dihydroxybenzoate. Isochorismate + H2O <=> (2S,3S)-2,3-Dihydro-2,3-dihydroxybenzoate + Pyruvate (R03037, EC 3.3.2.1). Catalysed by bifunctional isochorismate lyase / aryl carrier protein: entB (BN49_1669).
* (2S,3S)-2,3-Dihydro-2,3-dihydroxybenzoate => 2,3-Dihydroxybenzoate. (2S,3S)-2,3-Dihydro-2,3-dihydroxybenzoate + NAD+ <=> 2,3-Dihydroxybenzoate + NADH + H+ (R01505, EC 1.3.1.28). Catalysed by 2,3-dihydro-2,3-dihydroxybenzoate dehydrogenase: entA (BN49_1670).
* 2,3-Dihydroxybenzoate => Enterochelin. 6 ATP + 3 2,3-Dihydroxybenzoate + 3 L-Serine <=> Enterochelin + 6 AMP + 6 Diphosphate (R07644, EC 6.3.2.14). Catalysed by bifunctional isochorismate lyase / aryl carrier protein: entB; enterobactin synthetase component D / holo-[acyl-carrier protein] synthase: entD (BN49_1657), from; 2,3-dihydroxybenzoate---[aryl-carrier protein] ligase: entE (BN49_1668); L-serine---[L-seryl-carrier protein] ligase: entF (BN49_1661).
* Isochorismate => Salicylate. Isochorismate <=> Salicylate + Pyruvate (R06602, EC 4.2.99.21). Catalysed by salicylate synthetase: ybtS (BN49_3582).

Other genes on the map
* [EC:6.3.2.14: 2.7.8.-]
* ybdB (BN49_1671): highly similar to putative thioesterase superfamily protein from Escherichia coli strain ATCC 33849 - DSM 4235 - NCIB 12045 - K12 - DH1 (tr|C9R1C4) [K24147]
* ybtE (BN49_3591): highly similar to yersiniabactin siderophore biosynthetic protein from Yersinia pestis (tr|Q1C8H0) [K04783; EC 6.3.2.-]
* irp2 (BN49_3587): highly similar to high-molecular-weight protein 2 from Yersinia enterocolitica (sp|P48633) [K04784]
* ybtU (BN49_3589): highly similar to thiazolinyl-S-HMWP1 reductase from Yersinia pestis (tr|Q8D0C4) [K04785]
* irp1 (BN49_3588): highly similar to yersiniabactin synthetase, HMWP1 component from Yersinia pestis (tr|A9R862) [K04786]

Name of this pathway: Biosynthesis of siderophore group nonribosomal peptides - Klebsiella pneumoniae Kp52.145
KEGG pathway kpnk01053
Class: Metabolism > Metabolism of terpenoids and polyketides
